GCF_902166105.1 (pascalaldo/bigg_models_data): Stickland Reaction
Organism: an organism or community that the file does not name
3 reactions and 3 genes.
The model file names no subsystems; reactions are grouped by the subsystem or pathway that their identifiers have in BiGG, VMH, KEGG or MetaCyc, so a group may be only a fragment of its pathway.

1. D-alanine transaminase (ALATA_D), EC 2.6.1.21
   2-Oxoglutarate + D-Alanine <-> D-Glutamate + Pyruvate  (cytosol)
   Genes: CLOINNGCF_902166105_21995 or CLOINNGCF_902166105_22070

2. OIVD2E
   (S)-3-Methyl-2-oxopentanoate + CoA + 4 H+ + NAD+ -> CO2 + 2-methylbutanoyl-CoA + NADH  (cytosol)

3. SR5
   Glycine betaine + Phosphate + Reduced thioredoxin + H+ -> Acetyl phosphate + H2O + Trimethylamine + Oxidized thioredoxin  (cytosol)
   Genes: CLOINNGCF_902166105_10635

Genes: CLOINNGCF_902166105_21995, CLOINNGCF_902166105_22070, CLOINNGCF_902166105_10635